One subsystem of Listeria_monocytogenes_SLCC_2540 (opencobra/cobratoolbox), a genome-scale metabolic model of Listeria monocytogenes: 19 reactions and 9 genes.

reaction | equation | compartment | EC | gene rule | PMID
S-adenosylmethione:2-demthylmenaquinone methyltransferase (menaquinone 8) | 2-Demethylmenaquinone 8 + S-Adenosyl-L-methionine <=> S-Adenosyl-L-homocysteine + H+ + Menaquinone 8 | cytosol | - | 879089.6.peg.1358 | -
2-heptaprenyl-1,4-naphthoquinone methyltransferase (EC 2.1.1.163) | S-Adenosyl-L-methionine + Demethylphylloquinone <=> S-Adenosyl-L-homocysteine + H+ + phylloquinone | cytosol | - | (879089.6.peg.641 or 879089.6.peg.2012) or 879089.6.peg.1358 | -
Chorismate pyruvate lyase | chorismate => 4-hydroxybenzoate + pyruvate | cytosol | 4.1.3.40 | - | -
Hydroxybenzoate octaprenyltransferase | 4-hydroxybenzoate + all-trans-Octaprenyl diphosphate => 3-Octaprenyl-4-hydroxybenzoate + Diphosphate | cytosol | 2.5.1.39 | - | -
Octaprenyl-hydroxybenzoate decarboxylase | 3-Octaprenyl-4-hydroxybenzoate + H+ => 2-Octaprenylphenol + CO2 | cytosol | 4.1.1.98 | - | -
2-Octaprenylphenol hydroxylase (anaerobic) | 2-Octaprenylphenol + 2 ATP + 3 H2O + NAD+ => 2-Octaprenyl-6-hydroxyphenol + 2 ADP + 3 H+ + NADH + 2 phosphate | cytosol | - | - | -
2-octaprenyl-6-hydroxyphenol methylase | 2-Octaprenyl-6-hydroxyphenol + S-Adenosyl-L-methionine => 2-Octaprenyl-6-methoxyphenol + S-Adenosyl-L-homocysteine + H+ | cytosol | 2.1.1.222 | - | -
2-octaprenyl-6-methoxyphenol hydroxylase (anaerobic) | 2-Octaprenyl-6-methoxyphenol + 2 ATP + 3 H2O + NAD+ => 2-Octaprenyl-6-methoxy-1,4-benzoquinol + 2 ADP + 3 H+ + NADH + 2 phosphate | cytosol | - | - | -
2-Octaprenyl-6-methoxy-benzoquinol methylase | 2-Octaprenyl-6-methoxy-1,4-benzoquinol + S-Adenosyl-L-methionine => 2-Octaprenyl-3-methyl-6-methoxy- 1,4-benzoquinol + S-Adenosyl-L-homocysteine + H+ | cytosol | 2.1.1.201 | - | -
2-Octaprenyl-3-methyl-6-methoxy-1,4-benzoquinol hydroxylase (anaerobic) | 2-Octaprenyl-3-methyl-6-methoxy- 1,4-benzoquinol + 2 ATP + 3 H2O + NAD+ => 2-Octaprenyl-3-methyl-5-hydroxy-6-methoxy-1,4-benzoquinol + 2 ADP + 3 H+ + NADH + 2 phosphate | cytosol | - | - | -
3-Dimethylubiquinonol 3-methyltransferase | 2-Octaprenyl-3-methyl-5-hydroxy-6-methoxy-1,4-benzoquinol + S-Adenosyl-L-methionine => S-Adenosyl-L-homocysteine + H+ + Ubiquinol-8 | cytosol | 2.1.1.64 | - | -
isochorismate synthase | chorismate <=> Isochorismate | cytosol | 5.4.4.2 | 879089.6.peg.1759 or 879089.6.peg.1759 | -
2-succinyl-5-enolpyruvyl-6-hydroxy-3-cyclohexene-1-carboxylic-acid synthase | 2-Oxoglutarate + H+ + Isochorismate => 2-Succinyl-5-enolpyruvyl-6-hydroxy-3-cyclohexene-1-carboxylate + CO2 | cytosol | - | 879089.6.peg.1758 | -
2-succinyl-6-hydroxy-2,4-cyclohexadiene-1-carboxylate synthase | 2-Succinyl-5-enolpyruvyl-6-hydroxy-3-cyclohexene-1-carboxylate => 2-Succinyl-6-hydroxy-2,4-cyclohexadiene-1-carboxylate + pyruvate | cytosol | 4.2.99.20 | - | -
O-succinylbenzoate-CoA synthase | 2-Succinyl-6-hydroxy-2,4-cyclohexadiene-1-carboxylate => H2O + o-Succinylbenzoate | cytosol | 4.2.1.113 | 879089.6.peg.2557 | -
o-succinylbenzoate-CoA ligase | ATP + CoA + o-Succinylbenzoate => AMP + Diphosphate + O-Succinylbenzoyl-CoA | cytosol | 6.2.1.26 | 879089.6.peg.1755 | -
naphthoate synthase | O-Succinylbenzoyl-CoA => CoA + 1,4-Dihydroxy-2-naphthoate | cytosol | 4.1.3.36 | 879089.6.peg.1756 | -
1,4-dihydroxy-2-naphthoate octaprenyltransferase (EC 2.5.1.74) | 1,4-Dihydroxy-2-naphthoate + Phytyl diphosphate <=> CO2 + Demethylphylloquinone + H+ + Diphosphate | cytosol | - | 879089.6.peg.1760 | -
1,4-dihydroxy-2-naphthoate octaprenyltransferase | 1,4-Dihydroxy-2-naphthoate + H+ + all-trans-Octaprenyl diphosphate => 2-Demethylmenaquinol 8 + CO2 + Diphosphate | cytosol | 2.5.1.74 | 879089.6.peg.1760 | -

Genes: 879089.6.peg.1358, 879089.6.peg.1760, 879089.6.peg.1759, 879089.6.peg.1756, 879089.6.peg.641, 879089.6.peg.2012, 879089.6.peg.1758, 879089.6.peg.1755, 879089.6.peg.2557

Subsystem: Ubiquinone and other terpenoid-quinone biosynthesis